Membrane bioenergetics in an organism or community that the file does not name
Subsystem of ST32125_grampos_2022gapclosed (jeremymchacon/comets_protocols), a genome-scale metabolic model of an organism or community that the file does not name. It holds 4 reactions and 5 genes.
The model file names no subsystems; reactions are grouped by the subsystem or pathway that their identifiers have in BiGG, VMH, KEGG or MetaCyc, so a group may be only a fragment of its pathway.

reaction | equation | compartment | EC | gene rule | PMID
FMN reductase  NADPH dependent | FMN + H+ + Nicotinamide adenine dinucleotide phosphate - reduced => Nicotinamide adenine dinucleotide phosphate + Flavin mononucleotide reduced | cytosol | - | - | -
Menaquinol oxidase  71 protons | 2 H+ [cytosol] + 0.5 O2 [cytosol] + Menaquinol 7 [cytosol] => H2O [cytosol] + 2 H+ [extracellular space] + Menaquinone 7 [cytosol] | several | - | G_ST2767727221 and ST2767727222 | -
NADH dehydrogenase  Menaquinone 7  no proton | H+ + Nicotinamide adenine dinucleotide - reduced + Menaquinone 7 => Nicotinamide adenine dinucleotide + Menaquinol 7 | cytosol | - | ST2767727912 | -
Nitrate reductase | 2 H+ [cytosol] + Nitrate [cytosol] + Menaquinol 7 [cytosol] => H2O [cytosol] + Nitrite [cytosol] + 2 H+ [extracellular space] + Menaquinone 7 [cytosol] | several | - | G_ST2767728634 and ST2767728643 | -